HOT1A3_2OrMore_gapfill_model_SEED_model (wosnat/HOT1A3-model): Chloroalkane and chloroalkene degradation
Organism: an organism or community that the file does not name
6 reactions and 6 genes.
The model file names no subsystems; reactions are grouped by the subsystem or pathway that their identifiers have in BiGG, VMH, KEGG or MetaCyc, so a group may be only a fragment of its pathway.

- H2O + cis-1,3-Dichloropropene <-> H+ + Cl- + cis-3-Chloro-2-propene-1-ol in the cytosol_0. cis-1,3-Dichloropropene chlorohydrolase (EC 3.8.1.5), encoded by ACZ81_RS08645.
- H2O + Dutch liquid <-> H+ + Cl- + 2-Chloroethanol in the cytosol_0. 1,2-Dichloroethane halidohydrolase (EC 3.8.1.5), encoded by ACZ81_RS08645.
- H2O + trans-1,3-Dichloropropene <-> H+ + Cl- + trans-3-Chloro-2-propene-1-ol in the cytosol_0. trans-1,3-Dichloropropene chlorohydrolase (EC 3.8.1.5), encoded by ACZ81_RS08645.
- NAD + trans-3-Chloro-2-propene-1-ol <-> NADH + H+ + 3-Chloroallyl aldehyde in the cytosol_0. trans-3-Chloro-2-propene-1-ol:NAD+ oxidoreductase (EC 1.1.1.1), encoded by ACZ81_RS02770 or ACZ81_RS15785 or ACZ81_RS15075.
- Pyrroloquinoline-quinone + 2-Chloroethanol <-> PQQH2 + 2-Chloroethanal in the cytosol_0. 2 chloroethanol cytochrome c oxidoreductase (EC 1.1.2.8), encoded by ACZ81_RS05725 or ACZ81_RS15895.
- NAD + cis-3-Chloro-2-propene-1-ol <-> NADH + H+ + cis-3-Chloroallyl aldehyde in the cytosol_0. cis-3-Chloro-2-propene-1-ol:NAD+ oxidoreductase (EC 1.1.1.1), encoded by ACZ81_RS02770 or ACZ81_RS15785 or ACZ81_RS15075.